Transport, extracellular in Enterococcus faecalis B1933 (part 1 of 2)
Subsystem of AGORA2 Enterococcus faecalis B1933, a genome-scale metabolic model of Enterococcus faecalis B1933, version 2.01. It holds 174 reactions and 180 genes.

reaction | equation | compartment | EC | gene rule | PMID
1,5-Diaminopentane (cadaverine) export | 1,5-Diaminopentane [cytosol] -> 1,5-Diaminopentane [extracellular space] | several | - | - | -
2-Oxobutanoate transport via proton symport, reversible | 2-Oxobutanoate [extracellular space] + H+ [extracellular space] <-> 2-Oxobutanoate [cytosol] + H+ [cytosol] | several | - | - | -
4-aminobenzoic acid transport via proton symport | 4-Aminobenzoate [extracellular space] + H+ [extracellular space] -> 4-Aminobenzoate [cytosol] + H+ [cytosol] | several | - | - | -
5-Fluorouracil transport via Faciliated Diffusion | 5-Fluorouracil [extracellular space] <-> 5-Fluorouracil [cytosol] | several | - | - | -
Acetaldehyde Reversible Transport | Acetaldehyde [extracellular space] <-> Acetaldehyde [cytosol] | several | - | - | -
N-acetylglucosamine transport via proton symport irreversible | N-acetyl-D-glucosamine [extracellular space] + H+ [extracellular space] -> N-acetyl-D-glucosamine [cytosol] + H+ [cytosol] | several | - | - | -
N-Acetyl-D-glucosamine transport via PEP:Pyr PTS | N-acetyl-D-glucosamine [extracellular space] + Phosphoenolpyruvate [cytosol] -> N-acetyl-D-glucosamine 6-phosphate(2-) [cytosol] + Pyruvate [cytosol] | several | 2.7.1.69 | unknown gene and (SO9_RS07130 or SO9_RS07135 or SO9_RS11930) and (SO9_RS07130 or SO9_RS07135 or SO9_RS11930) and SO9_RS07970 | -
Transport of Pyruvate Reversible via Proton Symport | H+ [extracellular space] + Pyruvate [extracellular space] <-> H+ [cytosol] + Pyruvate [cytosol] | several | - | - | -
R acetoin diffusion | (R)-Acetoin [extracellular space] <-> (R)-Acetoin [cytosol] | several | - | - | -
acetate transporter | Acetate [extracellular space] <-> Acetate [cytosol] | several | - | - | -
adenine transport in via proton symport | Adenine [extracellular space] + H+ [extracellular space] -> Adenine [cytosol] + H+ [cytosol] | several | - | - | -
Adenosine Transport Cnt3 | Adenosine [extracellular space] + H+ [extracellular space] <-> Adenosine [cytosol] + H+ [cytosol] | several | - | - | -
Adenosylcobalamin transport via ABC system | Adenosylcobalamin [extracellular space] + ATP [cytosol] + H2O [cytosol] -> Adenosylcobalamin [cytosol] + ADP [cytosol] + H+ [cytosol] + phosphate [cytosol] | several | - | 1157383.3.1584_56.peg | -
L-alanyl-L-aspartate transport via ABC system | L-alanyl-L-aspartate [extracellular space] + ATP [cytosol] + H2O [cytosol] -> ADP [cytosol] + L-alanyl-L-aspartate [cytosol] + H+ [cytosol] + phosphate [cytosol] | several | - | (SO9_RS19410 or SO9_RS08895) or (SO9_RS19400 or SO9_RS08885) or (SO9_RS08890 or SO9_RS19415) or (SO9_RS19085 or SO9_RS19280 or SO9_RS13230 or SO9_RS19395 or SO9_RS17230 or SO9_RS11920 or SO9_RS08420 or SO9_RS08870 or SO9_RS04460 or SO9_RS05280 or SO9_RS09720) | -
L-alanyl-L-glutamine transport via ABC system | L-alanyl-L-glutamine [extracellular space] + ATP [cytosol] + H2O [cytosol] -> ADP [cytosol] + L-alanyl-L-glutamine [cytosol] + H+ [cytosol] + phosphate [cytosol] | several | - | (SO9_RS19410 or SO9_RS08895) or (SO9_RS19400 or SO9_RS08885) or (SO9_RS08890 or SO9_RS19415) or (SO9_RS04460 or SO9_RS05280 or SO9_RS09720 or SO9_RS11920 or SO9_RS08870 or SO9_RS08420 or SO9_RS19395 or SO9_RS17230 or SO9_RS19280 or SO9_RS19085 or SO9_RS13230) | -
L-alanyl-L-glutamate transport via ABC system | L-alanyl-L-glutamate [extracellular space] + ATP [cytosol] + H2O [cytosol] -> ADP [cytosol] + L-alanyl-L-glutamate [cytosol] + H+ [cytosol] + phosphate [cytosol] | several | - | (SO9_RS19410 or SO9_RS08895) or (SO9_RS19400 or SO9_RS08885) or (SO9_RS08890 or SO9_RS19415) or (SO9_RS19085 or SO9_RS19280 or SO9_RS13230 or SO9_RS17230 or SO9_RS19395 or SO9_RS11920 or SO9_RS08870 or SO9_RS08420 or SO9_RS05280 or SO9_RS04460 or SO9_RS09720) | -
L-alanylglycine transport via ABC system | L-alanylglycine [extracellular space] + ATP [cytosol] + H2O [cytosol] -> ADP [cytosol] + L-alanylglycine [cytosol] + H+ [cytosol] + phosphate [cytosol] | several | - | (SO9_RS19410 or SO9_RS08895) or (SO9_RS08885 or SO9_RS19400) or (SO9_RS19415 or SO9_RS08890) or (SO9_RS08870 or SO9_RS08420 or SO9_RS11920 or SO9_RS04460 or SO9_RS09720 or SO9_RS05280 or SO9_RS13230 or SO9_RS19280 or SO9_RS19085 or SO9_RS19395 or SO9_RS17230) | -
L-alanyl-L-histidine transport via ABC system | L-alanyl-L-histidine [extracellular space] + ATP [cytosol] + H2O [cytosol] -> ADP [cytosol] + L-alanyl-L-histidine [cytosol] + H+ [cytosol] + phosphate [cytosol] | several | - | (SO9_RS19410 or SO9_RS08895) or (SO9_RS08885 or SO9_RS19400) or (SO9_RS08890 or SO9_RS19415) or (SO9_RS19085 or SO9_RS19280 or SO9_RS13230 or SO9_RS19395 or SO9_RS17230 or SO9_RS11920 or SO9_RS08420 or SO9_RS08870 or SO9_RS09720 or SO9_RS05280 or SO9_RS04460) | -
L-alanyl-L-leucine transport via ABC system | L-alanyl-L-leucine [extracellular space] + ATP [cytosol] + H2O [cytosol] -> ADP [cytosol] + L-alanyl-L-leucine [cytosol] + H+ [cytosol] + phosphate [cytosol] | several | - | (SO9_RS08895 or SO9_RS19410) or (SO9_RS08885 or SO9_RS19400) or (SO9_RS08890 or SO9_RS19415) or (SO9_RS19395 or SO9_RS17230 or SO9_RS19085 or SO9_RS19280 or SO9_RS13230 or SO9_RS04460 or SO9_RS05280 or SO9_RS09720 or SO9_RS11920 or SO9_RS08870 or SO9_RS08420) | -
Transport of Alanine via Pat4 | L-alanine [extracellular space] <-> L-alanine [cytosol] | several | - | 1157383.3.1072.peg | -
L-alanyl-L-threonine transport via ABC system | L-alanyl-L-threonine [extracellular space] + ATP [cytosol] + H2O [cytosol] -> ADP [cytosol] + L-alanyl-L-threonine [cytosol] + H+ [cytosol] + phosphate [cytosol] | several | - | (SO9_RS19410 or SO9_RS08895) or (SO9_RS19400 or SO9_RS08885) or (SO9_RS08890 or SO9_RS19415) or (SO9_RS09720 or SO9_RS05280 or SO9_RS04460 or SO9_RS08420 or SO9_RS08870 or SO9_RS11920 or SO9_RS19395 or SO9_RS17230 or SO9_RS13230 or SO9_RS19280 or SO9_RS19085) | -
Allatoin transport in via proton symport | Allantoin [extracellular space] + H+ [extracellular space] <-> Allantoin [cytosol] + H+ [cytosol] | several | - | SO9_RS20155 or SO9_RS18885 | -
arbutin transport via PEP:Pyr PTS | Arbutin [extracellular space] + Phosphoenolpyruvate [cytosol] -> Arbutin 6-phosphate [cytosol] + Pyruvate [cytosol] | several | - | (SO9_RS12360 or SO9_RS16650 or SO9_RS05785) and (SO9_RS05785 or SO9_RS16650 or SO9_RS12360) and SO9_RS07970 and unknown gene and (SO9_RS12360 or SO9_RS16650 or SO9_RS05785) | -
L-arabinose transport via ABC system | L-arabinose [extracellular space] + ATP [cytosol] + H2O [cytosol] -> ADP [cytosol] + L-arabinose [cytosol] + H+ [cytosol] + phosphate [cytosol] | several | 3.6.3.17 | (SO9_RS15300 and SO9_RS15290 and SO9_RS15295) or SO9_RS09025 | -
L-arginine transport via ABC system | L-arginine [extracellular space] + ATP [cytosol] + H2O [cytosol] -> ADP [cytosol] + L-arginine [cytosol] + H+ [cytosol] + phosphate [cytosol] | several | 3.6.3.21 | 1157383.3.239_30.peg or 1157383.3.871_30.peg | -
Y+Lat2 Utilized Transport | L-arginine [extracellular space] + Ornithine [cytosol] <-> L-arginine [cytosol] + Ornithine [extracellular space] | several | - | 1157383.3.148.peg | -
L arginine transport in via proton symport | L-arginine [extracellular space] + H+ [extracellular space] -> L-arginine [cytosol] + H+ [cytosol] | several | - | - | -
arsenobetaine transport in via ABC system | Arsenobetaine [extracellular space] + ATP [cytosol] + H2O [cytosol] -> ADP [cytosol] + Arsenobetaine [cytosol] + H+ [cytosol] + phosphate [cytosol] | several | - | SO9_RS16845 and SO9_RS16845 and SO9_RS16840 | -
L-asparagine reversible transport via proton symport | L-asparagine [extracellular space] + H+ [extracellular space] <-> L-asparagine [cytosol] + H+ [cytosol] | several | - | - | -
L-aspartate reversible transport via proton symport | L-aspartate [extracellular space] + H+ [extracellular space] <-> L-aspartate [cytosol] + H+ [cytosol] | several | - | - | -
Calcium transport via proton antiport, irreversible | calcium(2+) [extracellular space] + H+ [cytosol] -> calcium(2+) [cytosol] + H+ [extracellular space] | several | - | - | -
Cob(1)alamin transport via ABC system | ATP [cytosol] + Cob(I)alamin [extracellular space] + H2O [cytosol] -> ADP [cytosol] + Cob(I)alamin [cytosol] + H+ [cytosol] + phosphate [cytosol] | several | 3.6.3.33 | SO9_RS12510 and SO9_RS12505 and SO9_RS12515 and unknown gene | -
Cob(II)alamin transport via ABC system | ATP [cytosol] + Cob(II)alamin [extracellular space] + H2O [cytosol] -> ADP [cytosol] + Cob(II)alamin [cytosol] + H+ [cytosol] + phosphate [cytosol] | several | - | SO9_RS12515 and SO9_RS12505 and SO9_RS12510 | -
cadmium transport out via ABC system | ATP [cytosol] + Cadmium [cytosol] + H2O [cytosol] -> ADP [cytosol] + Cadmium [extracellular space] + H+ [cytosol] + phosphate [cytosol] | several | 3.6.3.3, 3.6.3.46 | SO9_RS08715 or SO9_RS16770 or SO9_RS08195 or SO9_RS11375 | -
cellobiose transport via PEPPyr PTS | cellobiose [extracellular space] + Phosphoenolpyruvate [cytosol] -> 6-Phospho-beta-D-glucosyl-(1,4)-D-glucose [cytosol] + Pyruvate [cytosol] | several | - | ((SO9_RS08545 or SO9_RS10200 or SO9_RS09385 or SO9_RS11990 or SO9_RS13505 or SO9_RS15460 or SO9_RS09415 or SO9_RS05890) and SO9_RS09410) or (SO9_RS10195 or SO9_RS13125 or SO9_RS09405 or SO9_RS09380) | -
L-cysteinylglycine transport via ABC system | ATP [cytosol] + L-cysteinylglycine [extracellular space] + H2O [cytosol] -> ADP [cytosol] + L-cysteinylglycine [cytosol] + H+ [cytosol] + phosphate [cytosol] | several | - | (SO9_RS08895 or SO9_RS19410) or (SO9_RS08885 or SO9_RS19400) or (SO9_RS08890 or SO9_RS19415) or (SO9_RS11920 or SO9_RS08420 or SO9_RS08870 or SO9_RS09720 or SO9_RS04460 or SO9_RS05280 or SO9_RS19085 or SO9_RS19280 or SO9_RS13230 or SO9_RS17230 or SO9_RS19395) | -
choline transport via ABC system | ATP [cytosol] + Choline [extracellular space] + H2O [cytosol] -> ADP [cytosol] + Choline [cytosol] + H+ [cytosol] + phosphate [cytosol] | several | - | SO9_RS08680 and SO9_RS08665 and SO9_RS08675 and SO9_RS08670 | -
Choline ABC transport | ATP [cytosol] + Choline sulfate [extracellular space] + H2O [cytosol] -> ADP [cytosol] + Choline sulfate [cytosol] + H+ [cytosol] + phosphate [cytosol] | several | - | SO9_RS08680 and SO9_RS08665 and SO9_RS08675 and SO9_RS08670 | -
citrate transport in via proton symport | Citrate [extracellular space] + H+ [extracellular space] -> Citrate [cytosol] + H+ [cytosol] | several | - | - | -
CO2 Transporter via Diffusion | CO2 [extracellular space] <-> CO2 [cytosol] | several | - | - | -
cobalt transport in/out via permease (no H+) | Co2+ [cytosol] <-> Co2+ [extracellular space] | several | - | SO9_RS09255 | -
L-carnitine transport via ABC system | ATP [cytosol] + L-Carnitine [extracellular space] + H2O [cytosol] -> ADP [cytosol] + L-Carnitine [cytosol] + H+ [cytosol] + phosphate [cytosol] | several | - | SO9_RS08665 and SO9_RS08675 and SO9_RS08670 and SO9_RS08680 | -
cytosine transport in via proton symport | cytosine [extracellular space] + H+ [extracellular space] -> cytosine [cytosol] + H+ [cytosol] | several | - | SO9_RS20155 | -
Crotono-betaine ABC transport | ATP [cytosol] + crotonobetaine [extracellular space] + H2O [cytosol] -> ADP [cytosol] + crotonobetaine [cytosol] + H+ [cytosol] + phosphate [cytosol] | several | - | SO9_RS16845 and SO9_RS16840 and SO9_RS16845 | -
L-cysteine reversible transport via proton symport | L-cysteine [extracellular space] + H+ [extracellular space] <-> L-cysteine [cytosol] + H+ [cytosol] | several | - | - | -
Gemcitabine (2,2-difluorodeoxycytidine) Purine nucleoside ABC transporter | ATP [cytosol] + Gemcitabine [extracellular space] + H2O [cytosol] -> ADP [cytosol] + Gemcitabine [cytosol] + H+ [cytosol] + phosphate [cytosol] | several | - | 1157383.3.175_22.peg or 1157383.3.176_22.peg or 1157383.3.177_23.peg or 1157383.3.178_24.peg or 1157383.3.179_25.peg | -
2,2-Difluorodeoxyuridine export | 2,2-Difluorodeoxyuridine [cytosol] -> 2,2-Difluorodeoxyuridine [extracellular space] | several | - | 1157383.3.175_22.peg or 1157383.3.176_22.peg or 1157383.3.177_23.peg or 1157383.3.178_24.peg or 1157383.3.179_25.peg | -
L-Dopa/Dopamine antiport | L-dopa [extracellular space] + Dopamine [cytosol] <-> L-dopa [cytosol] + Dopamine [extracellular space] | several | - | 1157383.3.625.peg | -
L-Dopa/Dopamine antiport via Na+ and proton | L-dopa [extracellular space] + Dopamine [cytosol] + H+ [cytosol] + Sodium [extracellular space] <-> L-dopa [cytosol] + Dopamine [extracellular space] + H+ [extracellular space] + Sodium [cytosol] | several | - | 1157383.3.626.peg | -
Deoxyribose transport via ABC system | ATP [cytosol] + 2-deoxy-D-ribose [extracellular space] + H2O [cytosol] -> ADP [cytosol] + 2-deoxy-D-ribose [cytosol] + H+ [cytosol] + phosphate [cytosol] | several | - | SO9_RS18700 and unknown genes | -
Ethanolamine transport in via proton symport | Ethanolamine [extracellular space] + H+ [extracellular space] -> Ethanolamine [cytosol] + H+ [cytosol] | several | - | SO9_RS12415 | -
ethanol reversible transport via proton symport | Ethanol [extracellular space] + H+ [extracellular space] <-> Ethanol [cytosol] + H+ [cytosol] | several | - | - | -
5-fluorocytosine transport via Faciliated Diffusion | 5-Fluorocytosine [extracellular space] <-> 5-Fluorocytosine [cytosol] | several | - | - | -
iron (II) transport via ABC system | ATP [cytosol] + Fe2+ [extracellular space] + H2O [cytosol] -> ADP [cytosol] + Fe2+ [cytosol] + H+ [cytosol] + phosphate [cytosol] | several | - | SO9_RS06770 | -
iron (III) transport via ABC system | ATP [cytosol] + Fe3+ [extracellular space] + H2O [cytosol] -> ADP [cytosol] + Fe3+ [cytosol] + H+ [cytosol] + phosphate [cytosol] | several | 3.6.3.30 | - | -
Ferrichrome transport via ABC module | ATP [cytosol] + Ferrichrome [extracellular space] + H2O [cytosol] -> ADP [cytosol] + Ferrichrome [cytosol] + H+ [cytosol] + phosphate [cytosol] | several | - | (SO9_RS19290 and (SO9_RS19300 or SO9_RS19295) and SO9_RS19285) or unknown genes and SO9_RS04865 and unknown gene) | -
Folate Transport by ABCa11 | ATP [cytosol] + Folate [cytosol] + H2O [cytosol] -> ADP [cytosol] + Folate [extracellular space] + H+ [cytosol] + phosphate [cytosol] | several | - | 1157383.3.917_25.peg | -
Folate secretion | Folate [cytosol] -> Folate [extracellular space] | several | - | - | -
formate transport in via proton symport | Formate [extracellular space] + H+ [extracellular space] <-> Formate [cytosol] + H+ [cytosol] | several | - | SO9_RS19225 or SO9_RS11305 | -
D-fructose transport via PEP:Pyr PTS | D-Fructose [extracellular space] + Phosphoenolpyruvate [cytosol] -> D-Fructose 1-phosphate [cytosol] + Pyruvate [cytosol] | several | - | SO9_RS08000 and SO9_RS08000 and SO9_RS07970 and unknown gene and SO9_RS08000 | -
Transport of D-Fructose via Uniport | D-Fructose [extracellular space] <-> D-Fructose [cytosol] | several | - | - | -
Galactitol transport via PEP:Pyr PTS | galactitol [extracellular space] + Phosphoenolpyruvate [cytosol] -> Galactitol 1-phosphate [cytosol] + Pyruvate [cytosol] | several | - | unknown genes and SO9_RS07970 and unknown genes | -
D-galactose transport via ABC system | ATP [cytosol] + D-Galactose [extracellular space] + H2O [cytosol] -> ADP [cytosol] + D-Galactose [cytosol] + H+ [cytosol] + phosphate [cytosol] | several | 3.6.3.17 | - | -
Galactose Transport (Uniport) | D-Galactose [extracellular space] <-> D-Galactose [cytosol] | several | - | - | -
D-glucosamine transport via PEP:Pyr PTS | D-Glucosamine [extracellular space] + Phosphoenolpyruvate [cytosol] -> D-Glucosamine 6-phosphate [cytosol] + Pyruvate [cytosol] | several | - | SO9_RS07970 and unknown gene | -
gbbtn[c] ABC transport | ATP [cytosol] + gamma-butyrobetaine [extracellular space] + H2O [cytosol] -> ADP [cytosol] + gamma-butyrobetaine [cytosol] + H+ [cytosol] + phosphate [cytosol] | several | - | SO9_RS16845 and SO9_RS16840 and SO9_RS16845 | -
D-gluconate transport via proton symport, reversible | D-gluconate [extracellular space] + H+ [extracellular space] <-> D-gluconate [cytosol] + H+ [cytosol] | several | - | - | -
D-glucose transport via ABC system | ATP [cytosol] + D-glucose [extracellular space] + H2O [cytosol] -> ADP [cytosol] + D-glucose [cytosol] + H+ [cytosol] + phosphate [cytosol] | several | 3.6.3.17 | (SO9_RS15300 and SO9_RS15290 and SO9_RS15295) or SO9_RS09025 | -
D-glucose transport via PEP:Pyr PTS | D-glucose [extracellular space] + Phosphoenolpyruvate [cytosol] -> D-Glucose 6-phosphate [cytosol] + Pyruvate [cytosol] | several | - | (SO9_RS16065 and unknown genes or (SO9_RS07970 and unknown genes and SO9_RS16065) or ((SO9_RS09120 or SO9_RS04295) and (SO9_RS09120 or SO9_RS04295)) | -
L-glutamine transport via ABC system | ATP [cytosol] + L-glutamine [extracellular space] + H2O [cytosol] -> ADP [cytosol] + L-glutamine [cytosol] + H+ [cytosol] + phosphate [cytosol] | several | 3.6.3.21 | 1157383.3.1618_24.peg | -
L-glutamate transport via proton symport, reversible | L-glutamate [extracellular space] + H+ [extracellular space] <-> L-glutamate [cytosol] + H+ [cytosol] | several | - | SO9_RS06345 | -
Glycyl-L-asparagine transport via ABC system | ATP [cytosol] + Glycyl-L-asparagine [extracellular space] + H2O [cytosol] -> ADP [cytosol] + Glycyl-L-asparagine [cytosol] + H+ [cytosol] + phosphate [cytosol] | several | - | (SO9_RS08895 or SO9_RS19410) or (SO9_RS08885 or SO9_RS19400) or (SO9_RS19415 or SO9_RS08890) or (SO9_RS19085 or SO9_RS19280 or SO9_RS13230 or SO9_RS17230 or SO9_RS19395 or SO9_RS11920 or SO9_RS08420 or SO9_RS08870 or SO9_RS05280 or SO9_RS09720 or SO9_RS04460) | -
Glycyl-L-aspartate transport via ABC system | ATP [cytosol] + Glycyl-L-aspartate [extracellular space] + H2O [cytosol] -> ADP [cytosol] + Glycyl-L-aspartate [cytosol] + H+ [cytosol] + phosphate [cytosol] | several | - | (SO9_RS08895 or SO9_RS19410) or (SO9_RS08885 or SO9_RS19400) or (SO9_RS19415 or SO9_RS08890) or (SO9_RS19280 or SO9_RS19085 or SO9_RS13230 or SO9_RS17230 or SO9_RS19395 or SO9_RS11920 or SO9_RS08420 or SO9_RS08870 or SO9_RS05280 or SO9_RS04460 or SO9_RS09720) | -
Glycine betaine transport via ABC system | ATP [cytosol] + glycine betaine [extracellular space] + H2O [cytosol] -> ADP [cytosol] + glycine betaine [cytosol] + H+ [cytosol] + phosphate [cytosol] | several | - | (SO9_RS16845 and SO9_RS16845 and SO9_RS16840) or SO9_RS07790 or SO9_RS07795 or SO9_RS16840 | -
Gly-Cys ABC transporter | ATP [cytosol] + Gly-Cys [extracellular space] + H2O [cytosol] -> ADP [cytosol] + Gly-Cys [cytosol] + H+ [cytosol] + phosphate [cytosol] | several | - | (SO9_RS19410 or SO9_RS08895) or (SO9_RS08885 or SO9_RS19400) or (SO9_RS19415 or SO9_RS08890) or (SO9_RS17230 or SO9_RS19395 or SO9_RS13230 or SO9_RS19085 or SO9_RS19280 or SO9_RS04460 or SO9_RS05280 or SO9_RS09720 or SO9_RS08870 or SO9_RS08420 or SO9_RS11920) | -
Glycerol Transport via Channel | Glycerol [cytosol] <-> Glycerol [extracellular space] | several | - | SO9_RS13860 or SO9_RS13395 | -
Glycyl-L-glutamine transport via ABC system | ATP [cytosol] + Glycyl-L-glutamine [extracellular space] + H2O [cytosol] -> ADP [cytosol] + Glycyl-L-glutamine [cytosol] + H+ [cytosol] + phosphate [cytosol] | several | - | (SO9_RS08895 or SO9_RS19410) or (SO9_RS08885 or SO9_RS19400) or (SO9_RS08890 or SO9_RS19415) or (SO9_RS19395 or SO9_RS17230 or SO9_RS19085 or SO9_RS19280 or SO9_RS13230 or SO9_RS04460 or SO9_RS05280 or SO9_RS09720 or SO9_RS11920 or SO9_RS08420 or SO9_RS08870) | -
Glycyl-L-glutamate transport via ABC system | ATP [cytosol] + Glycyl-L-glutamate [extracellular space] + H2O [cytosol] -> ADP [cytosol] + Glycyl-L-glutamate [cytosol] + H+ [cytosol] + phosphate [cytosol] | several | - | (SO9_RS19410 or SO9_RS08895) or (SO9_RS19400 or SO9_RS08885) or (SO9_RS08890 or SO9_RS19415) or (SO9_RS13230 or SO9_RS19085 or SO9_RS19280 or SO9_RS19395 or SO9_RS17230 or SO9_RS08870 or SO9_RS08420 or SO9_RS11920 or SO9_RS04460 or SO9_RS05280 or SO9_RS09720) | -
Transport of Glycylleucine by the Apical Pept1 Amino Acid Transporters | Glycylleucine [extracellular space] + H+ [extracellular space] -> Glycylleucine [cytosol] + H+ [cytosol] | several | - | (SO9_RS19410 or SO9_RS08895) or (SO9_RS08885 or SO9_RS19400) or (SO9_RS08890 or SO9_RS19415) or (SO9_RS19280 or SO9_RS19085 or SO9_RS13230 or SO9_RS19395 or SO9_RS17230 or SO9_RS11920 or SO9_RS08420 or SO9_RS08870 or SO9_RS05280 or SO9_RS04460 or SO9_RS09720) | -
Glycyl-L-methionine transport via ABC system | ATP [cytosol] + Glycyl-L-methionine [extracellular space] + H2O [cytosol] -> ADP [cytosol] + Glycyl-L-methionine [cytosol] + H+ [cytosol] + phosphate [cytosol] | several | - | (SO9_RS19410 or SO9_RS08895) or (SO9_RS19400 or SO9_RS08885) or (SO9_RS08890 or SO9_RS19415) or (SO9_RS17230 or SO9_RS19395 or SO9_RS13230 or SO9_RS19280 or SO9_RS19085 or SO9_RS05280 or SO9_RS09720 or SO9_RS04460 or SO9_RS08870 or SO9_RS08420 or SO9_RS11920) | -